# Microbial metabolism in diverse environments - Thermoanaerobacter brockii
KEGG pathway tbo01120
Organism: Thermoanaerobacter brockii (Prokaryotes > Bacteria > Clostridia > Thermoanaerobacter)
The steps and any description are KEGG's general ones. This genome's genes are matched to them by orthology.
Class: Pathway map

Pentose phosphate pathway, non-oxidative phase, fructose-6P => ribose-5P (module M00007, complete in this genome)
1) D-Fructose 6-phosphate + D-Glyceraldehyde 3-phosphate <=> D-Erythrose 4-phosphate + D-Xylulose 5-phosphate (R01067, EC 2.2.1.1). Catalysed by transketolase: Thebr_0504, Thebr_0505.
2) D-Erythrose 4-phosphate + D-Fructose 6-phosphate <=> Sedoheptulose 7-phosphate + D-Glyceraldehyde 3-phosphate. Sedoheptulose 7-phosphate + D-Glyceraldehyde 3-phosphate <=> D-Erythrose 4-phosphate + D-Fructose 6-phosphate (R08575, EC 2.2.1.2). Catalysed by transaldolase: Thebr_0639.
3) Sedoheptulose 7-phosphate + D-Glyceraldehyde 3-phosphate <=> D-Ribose 5-phosphate + D-Xylulose 5-phosphate (R01641, EC 2.2.1.1). Catalysed by transketolase: Thebr_0504, Thebr_0505.
4) D-Xylulose 5-phosphate <=> D-Ribulose 5-phosphate. D-Ribulose 5-phosphate <=> D-Xylulose 5-phosphate (R01529, EC 5.1.3.1). Catalysed by ribulose-phosphate 3-epimerase: Thebr_1340.
5) D-Ribulose 5-phosphate <=> D-Ribose 5-phosphate. D-Ribose 5-phosphate <=> D-Ribulose 5-phosphate (R01056, EC 5.3.1.6). Catalysed by ribose 5-phosphate isomerase B: Thebr_2151.

Phosphate acetyltransferase-acetate kinase pathway, acetyl-CoA => acetate (module M00579, complete in this genome)
1) Acetyl-CoA <=> Acetyl phosphate. Acetyl-CoA + Orthophosphate <=> CoA + Acetyl phosphate (R00230, EC 2.3.1.8). Catalysed by phosphate acetyltransferase: Thebr_1325.
2) Acetyl phosphate <=> Acetate. ATP + Acetate <=> ADP + Acetyl phosphate (R00315, EC 2.7.2.1). Catalysed by acetate kinase: Thebr_1324.

Pentose phosphate pathway (Pentose phosphate cycle) (module M00004, partly present)
1) beta-D-Glucose 6-phosphate <=> D-Glucono-1,5-lactone 6-phosphate. beta-D-Glucose 6-phosphate + NADP+ <=> D-Glucono-1,5-lactone 6-phosphate + NADPH + H+ (R02736, EC 1.1.1.363, 1.1.1.49). Catalysed by glucose-6-phosphate 1-dehydrogenase: Thebr_1002. Alternatively: beta-D-Glucose 6-phosphate + NAD+ <=> D-Glucono-1,5-lactone 6-phosphate + NADH + H+ (R10907, EC 1.1.1.363). Catalysed by glucose-6-phosphate 1-dehydrogenase: Thebr_1002.
2) D-Glucono-1,5-lactone 6-phosphate <=> 6-Phospho-D-gluconate. Reaction R02035. No gene is listed for this step.
3) 6-Phospho-D-gluconate <=> D-Ribulose 5-phosphate. 6-Phospho-D-gluconate + NADP+ <=> D-Ribulose 5-phosphate + CO2 + NADPH + H+ (R01528, EC 1.1.1.44). Catalysed by 6-phosphogluconate dehydrogenase: Thebr_0615, Thebr_1001, Thebr_2108. Alternatively: 6-Phospho-D-gluconate + NAD+ <=> D-Ribulose 5-phosphate + CO2 + NADH + H+ (R10221, EC 1.1.1.343). Catalysed by 6-phosphogluconate dehydrogenase: Thebr_0615, Thebr_1001, Thebr_2108.
4) D-Ribulose 5-phosphate <=> D-Xylulose 5-phosphate. Reaction R01529 (Thebr_1340), as in step 4 of module M00007.
5) From the product of step 3: D-Ribulose 5-phosphate <=> D-Ribose 5-phosphate. Reaction R01056 (Thebr_2151), as in step 5 of module M00007.
6) D-Ribose 5-phosphate + D-Xylulose 5-phosphate <=> Sedoheptulose 7-phosphate + D-Glyceraldehyde 3-phosphate. Reaction R01641 (Thebr_0504, Thebr_0505), as in step 3 of module M00007.
7) Sedoheptulose 7-phosphate + D-Glyceraldehyde 3-phosphate <=> D-Erythrose 4-phosphate + D-Fructose 6-phosphate. Reaction R08575 (Thebr_0639), as in step 2 of module M00007.
8) D-Erythrose 4-phosphate + D-Xylulose 5-phosphate <=> D-Fructose 6-phosphate + D-Glyceraldehyde 3-phosphate. Reaction R01067 (Thebr_0504, Thebr_0505), as in step 1 of module M00007.
9) D-Fructose 6-phosphate <=> alpha-D-Glucose 6-phosphate. alpha-D-Glucose 6-phosphate <=> D-Fructose 6-phosphate (R13199, EC 5.3.1.9). Catalysed by glucose-6-phosphate isomerase: Thebr_0713.
10) alpha-D-Glucose 6-phosphate <=> beta-D-Glucose 6-phosphate (R02739, EC 5.3.1.9). Catalysed by glucose-6-phosphate isomerase: Thebr_0713.

Reductive pentose phosphate cycle (Calvin cycle) (module M00165, partly present)
1) CO2 + D-Ribulose 1,5-bisphosphate <=> 3-Phospho-D-glycerate. Reaction R00024. No gene is listed for this step.
2) 3-Phospho-D-glycerate <=> 3-Phospho-D-glyceroyl phosphate. ATP + 3-Phospho-D-glycerate <=> ADP + 3-Phospho-D-glyceroyl phosphate (R01512, EC 2.7.2.3). Catalysed by phosphoglycerate kinase: Thebr_0754.
3) 3-Phospho-D-glyceroyl phosphate <=> D-Glyceraldehyde 3-phosphate. D-Glyceraldehyde 3-phosphate + Orthophosphate + NAD+ <=> 3-Phospho-D-glyceroyl phosphate + NADH + H+ (R01061, EC 1.2.1.12). Catalysed by glyceraldehyde 3-phosphate dehydrogenase (phosphorylating): Thebr_0753.
4) D-Glyceraldehyde 3-phosphate <=> Glycerone phosphate (R01015, EC 5.3.1.1). Catalysed by triosephosphate isomerase (TIM): Thebr_0755.
5) D-Glyceraldehyde 3-phosphate + Glycerone phosphate <=> D-Fructose 1,6-bisphosphate. D-Fructose 1,6-bisphosphate <=> Glycerone phosphate + D-Glyceraldehyde 3-phosphate (R01068, EC 4.1.2.13). Catalysed by fructose 1,6-bisphosphate aldolase/phosphatase: Thebr_2040; fructose-bisphosphate aldolase, class II: Thebr_2162.
6) D-Fructose 1,6-bisphosphate <=> D-Fructose 6-phosphate. D-Fructose 1,6-bisphosphate + H2O <=> D-Fructose 6-phosphate + Orthophosphate (R00762, EC 3.1.3.11). Catalysed by fructose 1,6-bisphosphate aldolase/phosphatase: Thebr_2040.
7) D-Fructose 6-phosphate + D-Glyceraldehyde 3-phosphate <=> D-Erythrose 4-phosphate + D-Xylulose 5-phosphate. Reaction R01067 (Thebr_0504, Thebr_0505), as in step 1 of module M00007.
8) D-Erythrose 4-phosphate + Glycerone phosphate <=> Sedoheptulose 1,7-bisphosphate. Sedoheptulose 1,7-bisphosphate <=> Glycerone phosphate + D-Erythrose 4-phosphate (R01829, EC 4.1.2.13). Catalysed by fructose-bisphosphate aldolase, class II: Thebr_2162.
9) From the product of step 7: D-Erythrose 4-phosphate + D-Fructose 6-phosphate <=> Sedoheptulose 7-phosphate + D-Glyceraldehyde 3-phosphate. Reaction R08575 (Thebr_0639), as in step 2 of module M00007.
10) From the product of step 8: Sedoheptulose 1,7-bisphosphate <=> Sedoheptulose 7-phosphate. Reaction R01845. No gene is listed for this step.
11) Sedoheptulose 7-phosphate + D-Glyceraldehyde 3-phosphate <=> D-Ribose 5-phosphate + D-Xylulose 5-phosphate. Reaction R01641 (Thebr_0504, Thebr_0505), as in step 3 of module M00007.
12) D-Ribose 5-phosphate <=> D-Ribulose 5-phosphate. Reaction R01056 (Thebr_2151), as in step 5 of module M00007.
13) From the product of step 11: D-Xylulose 5-phosphate <=> D-Ribulose 5-phosphate. Reaction R01529 (Thebr_1340), as in step 4 of module M00007.
14) D-Ribulose 5-phosphate <=> D-Ribulose 1,5-bisphosphate. Reaction R01523. No gene is listed for this step.

Reductive citrate cycle (Arnon-Buchanan cycle) (module M00173, partly present)
1) Acetyl-CoA <=> Pyruvate. 2 Reduced ferredoxin + Acetyl-CoA + CO2 + 2 H+ <=> 2 Oxidized ferredoxin + Pyruvate + CoA (R01196, EC 1.2.7.1, 1.2.7.11). Catalysed by 2-oxoglutarate/2-oxoacid ferredoxin oxidoreductase subunit alpha: Thebr_0477, Thebr_1178; 2-oxoglutarate/2-oxoacid ferredoxin oxidoreductase subunit beta: Thebr_0478, Thebr_1179; pyruvate-ferredoxin/flavodoxin oxidoreductase: Thebr_0298, Thebr_1890. Alternatively: Pyruvate + CoA + Oxidized flavodoxin <=> Acetyl-CoA + CO2 + Reduced flavodoxin (R10866, EC 1.2.8.1). Catalysed by pyruvate-ferredoxin/flavodoxin oxidoreductase: Thebr_0298, Thebr_1890.
2) Pyruvate <=> Phosphoenolpyruvate. ATP + Pyruvate + Orthophosphate <=> AMP + Phosphoenolpyruvate + Diphosphate (R00206, EC 2.7.9.1). Catalysed by pyruvate, orthophosphate dikinase: Thebr_1386.
3) Phosphoenolpyruvate <=> Oxaloacetate. Reaction R00345. No gene is listed for this step.
4) Oxaloacetate <=> (S)-Malate. Reaction R00342. No gene is listed for this step.
5) (S)-Malate <=> Fumarate. (S)-Malate <=> Fumarate + H2O (R01082, EC 4.2.1.2). Catalysed by fumarate hydratase subunit alpha: Thebr_2217; fumarate hydratase subunit beta: Thebr_2216.
6) Fumarate <=> Succinate. Reaction R02164 or R00402. No gene is listed for this step.
7) Succinate <=> Succinyl-CoA. Reaction R00405. No gene is listed for this step.
8) Succinyl-CoA <=> 2-Oxoglutarate. 2 Reduced ferredoxin + Succinyl-CoA + CO2 + 2 H+ <=> 2 Oxidized ferredoxin + 2-Oxoglutarate + CoA (R01197, EC 1.2.7.11, 1.2.7.3). Catalysed by 2-oxoglutarate/2-oxoacid ferredoxin oxidoreductase subunit alpha: Thebr_0477, Thebr_1178; 2-oxoglutarate/2-oxoacid ferredoxin oxidoreductase subunit beta: Thebr_0478, Thebr_1179; 2-oxoglutarate ferredoxin oxidoreductase subunit delta: Thebr_0476, Thebr_1177; 2-oxoglutarate ferredoxin oxidoreductase subunit gamma: Thebr_0479, Thebr_1180.
9) 2-Oxoglutarate <=> Isocitrate. Isocitrate + NADP+ <=> 2-Oxoglutarate + CO2 + NADPH + H+ (R00267, EC 1.1.1.42). Catalysed by isocitrate dehydrogenase: Thebr_1931.
10) Isocitrate <=> cis-Aconitate. Isocitrate <=> cis-Aconitate + H2O (R01900, EC 4.2.1.3). Catalysed by aconitate hydratase A / 2-methylisocitrate dehydratase: Thebr_1866.
11) cis-Aconitate <=> Citrate. Citrate <=> cis-Aconitate + H2O (R01325, EC 4.2.1.3). Catalysed by aconitate hydratase A / 2-methylisocitrate dehydratase: Thebr_1866.
12) Citrate <=> (3S)-Citryl-CoA. Reaction R01322. No gene is listed for this step.
13) (3S)-Citryl-CoA <=> Oxaloacetate + Acetyl-CoA. Reaction R00354. No gene is listed for this step.

Semi-phosphorylative Entner-Doudoroff pathway, gluconate => glycerate-3P (module M00308, partly present)
1) D-Gluconic acid <=> 2-Dehydro-3-deoxy-D-gluconate. Reaction R01538. No gene is listed for this step.
2) 2-Dehydro-3-deoxy-D-gluconate <=> 2-Dehydro-3-deoxy-6-phospho-D-gluconate. ATP + 2-Dehydro-3-deoxy-D-gluconate <=> ADP + 2-Dehydro-3-deoxy-6-phospho-D-gluconate (R01541, EC 2.7.1.45). Catalysed by 2-dehydro-3-deoxygluconokinase: Thebr_2019.
3) 2-Dehydro-3-deoxy-6-phospho-D-gluconate <=> D-Glyceraldehyde 3-phosphate + Pyruvate (R05605, EC 4.1.2.14). Catalysed by 2-dehydro-3-deoxyphosphogluconate aldolase / (4S)-4-hydroxy-2-oxoglutarate aldolase: Thebr_2018, Thebr_2021, Thebr_2110, Thebr_2118.
4) D-Glyceraldehyde 3-phosphate <=> 3-Phospho-D-glyceroyl phosphate. Reaction R01061 (Thebr_0753), as in step 3 of module M00165.
5) 3-Phospho-D-glyceroyl phosphate <=> 3-Phospho-D-glycerate. Reaction R01512 (Thebr_0754), as in step 2 of module M00165.

Further reactions
* (S)-Methylmalonyl-CoA <=> (R)-Methylmalonyl-CoA. (R)-Methylmalonyl-CoA <=> (S)-Methylmalonyl-CoA (R02765, EC 5.1.99.1). Catalysed by methylmalonyl-CoA/ethylmalonyl-CoA epimerase: Thebr_0930.
* (R)-Methylmalonyl-CoA <=> Succinyl-CoA (R00833, EC 5.4.99.2). Catalysed by methylmalonyl-CoA mutase, N-terminal domain: Thebr_0927; methylmalonyl-CoA mutase, C-terminal domain: Thebr_0928.
* Acetaldehyde <=> Acetyl-CoA. Acetaldehyde + CoA + NAD+ <=> Acetyl-CoA + NADH + H+ (R00228, EC 1.2.1.10). Catalysed by acetaldehyde dehydrogenase / alcohol dehydrogenase: Thebr_0212.
* (2S)-Ethylmalonyl-CoA <=> (2R)-Ethylmalonyl-CoA (R09979, EC 5.1.99.1). Catalysed by methylmalonyl-CoA/ethylmalonyl-CoA epimerase: Thebr_0930.
* Isocitrate <=> Oxalosuccinate. Isocitrate + NADP+ <=> Oxalosuccinate + NADPH + H+ (R01899, EC 1.1.1.42). Catalysed by isocitrate dehydrogenase: Thebr_1931.
* Oxalosuccinate <=> 2-Oxoglutarate. Oxalosuccinate <=> 2-Oxoglutarate + CO2 (R00268, EC 1.1.1.42). Catalysed by isocitrate dehydrogenase: Thebr_1931.
* 2-Oxoglutarate <=> L-Glutamate. L-Glutamate + NADP+ + H2O <=> 2-Oxoglutarate + Ammonia + NADPH + H+ (R00248, EC 1.4.1.13). Catalysed by glutamate synthase (NADPH) small chain: Thebr_0222, Thebr_1773.
* Glycine <=> L-Serine. 5,10-Methylenetetrahydrofolate + Glycine + H2O <=> Tetrahydrofolate + L-Serine (R00945, EC 2.1.2.1). Catalysed by glycine hydroxymethyltransferase: Thebr_0539.
* Hydroxypyruvate <=> D-Glycerate. D-Glycerate + NAD+ <=> Hydroxypyruvate + NADH + H+ (R01388, EC 1.1.1.26). Catalysed by glyoxylate reductase: Thebr_0612, Thebr_0614.
* 2-Phospho-D-glycerate <=> Phosphoenolpyruvate. 2-Phospho-D-glycerate <=> Phosphoenolpyruvate + H2O (R00658, EC 4.2.1.11). Catalysed by enolase 1/2/3: Thebr_0757.
* CO2 <=> Formylmethanofuran. Formylmethanofuran + 2 Oxidized ferredoxin + H2O <=> Methanofuran + 2 Reduced ferredoxin + CO2 + 2 H+ (R03015, EC 1.2.7.12). Catalysed by formylmethanofuran dehydrogenase subunit E: Thebr_0667.
* CO2 <=> CO. CO + H2O + 2 Oxidized ferredoxin <=> CO2 + 2 Reduced ferredoxin + 2 H+ (R07157, EC 1.2.7.4). Catalysed by anaerobic carbon-monoxide dehydrogenase iron sulfur subunit: Thebr_1699.
* Formate + Tetrahydrofolate <=> 10-Formyltetrahydrofolate. Tetrahydrofolate + Formate + ATP <=> ADP + Orthophosphate + 10-Formyltetrahydrofolate (R00943, EC 6.3.4.3). Catalysed by formate--tetrahydrofolate ligase: Thebr_0312.
* 10-Formyltetrahydrofolate <=> 5,10-Methenyltetrahydrofolate. 5,10-Methenyltetrahydrofolate + H2O <=> 10-Formyltetrahydrofolate + H+ (R01655, EC 3.5.4.9). Catalysed by methylenetetrahydrofolate dehydrogenase (NADP+) / methenyltetrahydrofolate cyclohydrolase: Thebr_1125.
* 5,10-Methenyltetrahydrofolate <=> 5,10-Methylenetetrahydrofolate. 5,10-Methylenetetrahydrofolate + NADP+ <=> 5,10-Methenyltetrahydrofolate + NADPH (R01220, EC 1.5.1.5). Catalysed by methylenetetrahydrofolate dehydrogenase (NADP+) / methenyltetrahydrofolate cyclohydrolase: Thebr_1125.
* 5,10-Methylenetetrahydrofolate <=> 5-Methyltetrahydrofolate. 5-Methyltetrahydrofolate + NAD+ <=> 5,10-Methylenetetrahydrofolate + NADH + H+ (R07168, EC 1.5.1.54). Catalysed by methylenetetrahydrofolate reductase (NADH): Thebr_0716.
* Cadaverine <=> 5-Aminopentanal. Cadaverine + 2-Oxoglutarate <=> 5-Aminopentanal + L-Glutamate (R12214, EC 2.6.1.82). Catalysed by putrescine aminotransferase: Thebr_0337.
* (2R)-O-Phospho-3-sulfolactate <=> (2R)-3-Sulfolactate. (2R)-O-Phospho-3-sulfolactate + H2O <=> (2R)-3-Sulfolactate + Orthophosphate (R05789, EC 3.1.3.71). Catalysed by 2-phosphosulfolactate phosphatase: Thebr_0583.
* D-Galactonate <=> 2-Dehydro-3-deoxy-D-galactonate. D-Galactonate <=> 2-Dehydro-3-deoxy-D-galactonate + H2O (R03033, EC 4.2.1.6). Catalysed by galactonate dehydratase: Thebr_2120.
* D-Glyceraldehyde <=> D-Glycerate. D-Glyceraldehyde + H2O + Oxidized ferredoxin <=> D-Glycerate + H+ + Reduced ferredoxin (R08571, EC 1.2.7.5). Catalysed by aldehyde:ferredoxin oxidoreductase: Thebr_0872.
* L-Aspartate <=> 4-Phospho-L-aspartate. ATP + L-Aspartate <=> ADP + 4-Phospho-L-aspartate (R00480, EC 2.7.2.4). Catalysed by aspartate kinase: Thebr_1227.
* 4-Phospho-L-aspartate <=> L-Aspartate 4-semialdehyde. L-Aspartate 4-semialdehyde + Orthophosphate + NADP+ <=> 4-Phospho-L-aspartate + NADPH + H+ (R02291, EC 1.2.1.11). Catalysed by aspartate-semialdehyde dehydrogenase: Thebr_1537.
* Ascorbate <=> L-Ascorbate 6-phosphate. Protein N(pi)-phospho-L-histidine + Ascorbate <=> Protein histidine + L-Ascorbate 6-phosphate (R07671, EC 2.7.1.194). Catalysed by ascorbate PTS system EIIB component: Thebr_2029; ascorbate PTS system EIIC component: Thebr_2030.
* D-Altronate <=> 2-Dehydro-3-deoxy-D-gluconate. D-Altronate <=> 2-Dehydro-3-deoxy-D-gluconate + H2O (R01540, EC 4.2.1.7). Catalysed by altronate dehydratase small subunit: Thebr_1719, Thebr_2122; altronate dehydratase large subunit: Thebr_1718, Thebr_2121.
* D-Fructose 6-phosphate <=> D-Fructose 1,6-bisphosphate. ATP + D-Fructose 6-phosphate <=> ADP + D-Fructose 1,6-bisphosphate (R00756, EC 2.7.1.11). Catalysed by 6-phosphofructokinase 1: Thebr_0701; ATP-dependent phosphofructokinase / diphosphate-dependent phosphofructokinase: Thebr_0507.
* Sulfite <=> Hydrogen sulfide. Hydrogen sulfide + 3 NADP+ + 3 H2O <=> Sulfite + 3 NADPH + 3 H+ (R00858, EC 1.8.1.2). Catalysed by anaerobic sulfite reductase subunit C: Thebr_1962; anaerobic sulfite reductase subunit A: Thebr_1964; anaerobic sulfite reductase subunit B: Thebr_1963.
* (Z)-But-2-ene-1,2,3-tricarboxylate <=> (2S,3R)-3-Hydroxybutane-1,2,3-tricarboxylate. (2S,3R)-3-Hydroxybutane-1,2,3-tricarboxylate <=> (Z)-But-2-ene-1,2,3-tricarboxylate + H2O (R04425, EC 4.2.1.99). Catalysed by aconitate hydratase A / 2-methylisocitrate dehydratase: Thebr_1866.
* Glycolate <=> Glyoxylate. Glycolate + NAD+ <=> Glyoxylate + NADH + H+ (R00717, EC 1.1.1.26). Catalysed by glyoxylate reductase: Thebr_0612, Thebr_0614.
* Pyruvate <=> Phosphoenolpyruvate. ATP + Pyruvate <=> ADP + Phosphoenolpyruvate (R00200, EC 2.7.1.40). Catalysed by pyruvate kinase: Thebr_0702.
* Pyruvate <=> Acetyl-CoA. Pyruvate + CoA + NAD+ <=> Acetyl-CoA + CO2 + NADH + H+ (R00209, EC 1.2.1.104). Catalysed by dihydrolipoyl dehydrogenase: Thebr_0807, Thebr_2034; pyruvate dehydrogenase E2 component (dihydrolipoyllysine-residue acetyltransferase): Thebr_0815.
* L-Glutamate <=> L-Glutamine. 2 L-Glutamate + NADP+ <=> L-Glutamine + 2-Oxoglutarate + NADPH + H+ (R00114, EC 1.4.1.13). Catalysed by glutamate synthase (NADPH) small chain: Thebr_0222, Thebr_1773.
* L-Glutamate <=> 2-Oxoglutarate. L-Glutamate + NAD+ + H2O <=> 2-Oxoglutarate + Ammonia + NADH + H+ (R00243, EC 1.4.1.2). Catalysed by glutamate dehydrogenase: Thebr_1182.
* 2-Oxoglutarate <=> Succinyl-CoA. 2-Oxoglutarate + CoA + NAD+ <=> Succinyl-CoA + CO2 + NADH + H+ (R08549, EC 1.2.1.105). Catalysed by dihydrolipoyl dehydrogenase: Thebr_0807, Thebr_2034.
* L-Glutamate <=> L-Glutamyl-tRNA(Glu). tRNA(Glu) + L-Glutamate + ATP <=> L-Glutamyl-tRNA(Glu) + Diphosphate + AMP (R05578, EC 6.1.1.17). Catalysed by glutamyl-tRNA synthetase: Thebr_1454.
* 5-Aminolevulinate <=> Porphobilinogen. 2 5-Aminolevulinate <=> Porphobilinogen + 2 H2O (R00036, EC 4.2.1.24). Catalysed by porphobilinogen synthase: Thebr_1937.
* Hydroxymethylbilane <=> Uroporphyrinogen III. Hydroxymethylbilane <=> Uroporphyrinogen III + H2O (R03165, EC 4.2.1.75). Catalysed by uroporphyrinogen III methyltransferase / synthase: Thebr_1938.
* Uroporphyrinogen III <=> Precorrin 2. 2 S-Adenosyl-L-methionine + Uroporphyrinogen III <=> 2 S-Adenosyl-L-homocysteine + Precorrin 2 (R03194, EC 2.1.1.107). Catalysed by uroporphyrinogen III methyltransferase / synthase: Thebr_1938.
* 3-Phospho-D-glycerate <=> 3-Phosphonooxypyruvate. 3-Phospho-D-glycerate + NAD+ <=> 3-Phosphonooxypyruvate + NADH + H+ (R01513, EC 1.1.1.95). Catalysed by D-3-phosphoglycerate dehydrogenase / 2-oxoglutarate reductase: Thebr_0151, Thebr_2017, Thebr_2123.
* Glycerone phosphate <=> Methylglyoxal. Glycerone phosphate <=> Methylglyoxal + Orthophosphate (R01016, EC 4.2.3.3). Catalysed by methylglyoxal synthase: Thebr_1479.
* D-Fructose 6-phosphate <=> D-Fructose 1,6-bisphosphate. Diphosphate + D-Fructose 6-phosphate <=> Orthophosphate + D-Fructose 1,6-bisphosphate (R00764, EC 2.7.1.90). Catalysed by ATP-dependent phosphofructokinase / diphosphate-dependent phosphofructokinase: Thebr_0507.
* D-Ribose 5-phosphate <=> 5-Phospho-alpha-D-ribose 1-diphosphate. ATP + D-Ribose 5-phosphate <=> AMP + 5-Phospho-alpha-D-ribose 1-diphosphate (R01049, EC 2.7.6.1). Catalysed by ribose-phosphate pyrophosphokinase: Thebr_0168.
* Glutaconyl-1-CoA <=> Crotonoyl-CoA. Glutaconyl-1-CoA <=> Crotonoyl-CoA + CO2 (R03028, EC 1.3.8.6, 7.2.4.5). Catalysed by carboxybiotin decarboxylase: Thebr_0932; glutaconyl-CoA/methylmalonyl-CoA decarboxylase subunit gamma: Thebr_0317; glutaconyl-CoA/methylmalonyl-CoA decarboxylase subunit delta: Thebr_0316, Thebr_0931.
* L-Serine <=> O-Acetyl-L-serine. L-Serine + Acetyl-CoA <=> O-Acetyl-L-serine + CoA (R00586, EC 2.3.1.30). Catalysed by serine O-acetyltransferase: Thebr_0362.
* Hydrogen sulfide + O-Acetyl-L-serine <=> Acetate + L-Cysteine. O-Acetyl-L-serine + Hydrogen sulfide <=> L-Cysteine + Acetate (R00897, EC 2.5.1.47). Catalysed by cysteine synthase: Thebr_0287, Thebr_1034.
* L-Serine <=> 5,10-Methylenetetrahydromethanopterin. L-Serine + 5,6,7,8-Tetrahydromethanopterin <=> 5,10-Methylenetetrahydromethanopterin + Glycine + H2O (R09099, EC 2.1.2.1). Catalysed by glycine hydroxymethyltransferase: Thebr_0539.
* 2-Phospho-D-glycerate <=> 3-Phospho-D-glycerate (R01518, EC 5.4.2.11, 5.4.2.12). Catalysed by 2,3-bisphosphoglycerate-dependent phosphoglycerate mutase: Thebr_0239; 2,3-bisphosphoglycerate-independent phosphoglycerate mutase: Thebr_0756.
* alpha-D-Glucose 6-phosphate <=> beta-D-Fructose 6-phosphate (R02740, EC 5.3.1.9). Catalysed by glucose-6-phosphate isomerase: Thebr_0713.
* Formylmethanofuran <=> Formate. Formylmethanofuran + H2O <=> Formate + Methanofuran (R08060, EC 1.2.7.12). Catalysed by formylmethanofuran dehydrogenase subunit E: Thebr_0667.
* D-Gluconic acid <=> 6-Phospho-D-gluconate. ATP + D-Gluconic acid <=> ADP + 6-Phospho-D-gluconate (R01737, EC 2.7.1.12). Catalysed by gluconokinase: Thebr_0618.
* L-Aspartate 4-semialdehyde <=> (2S,4S)-4-Hydroxy-2,3,4,5-tetrahydrodipicolinate. L-Aspartate 4-semialdehyde + Pyruvate <=> (2S,4S)-4-Hydroxy-2,3,4,5-tetrahydrodipicolinate + H2O (R10147, EC 4.3.3.7). Catalysed by 4-hydroxy-tetrahydrodipicolinate synthase: Thebr_1538.
* Ammonia <=> L-Glutamine. ATP + L-Glutamate + Ammonia <=> ADP + Orthophosphate + L-Glutamine (R00253, EC 6.3.1.2). Catalysed by glutamine synthetase: Thebr_1532, Thebr_1706.
* (S)-Allantoin <=> (R)(-)-Allantoin (R03925, EC 5.1.99.3). Catalysed by allantoin racemase: Thebr_2208.
* Acrylic acid <=> Acrylamide. Acrylic acid + Ammonia <=> Acrylamide + H2O (R05551, EC 3.5.1.4). Catalysed by amidase: Thebr_0636.
* 3'-Phosphoadenylyl sulfate <=> Adenylyl sulfate. 3'-Phosphoadenylyl sulfate + H2O <=> Adenylyl sulfate + Orthophosphate (R00508, EC 3.1.3.7). Catalysed by bifunctional oligoribonuclease and PAP phosphatase NrnA: Thebr_1236.
* Hydrogen sulfide <=> Sulfite. Sulfite + 3 NADH + 3 H+ <=> Hydrogen sulfide + 3 NAD+ + 3 H2O (R10146). Catalysed by anaerobic sulfite reductase subunit C: Thebr_1962; anaerobic sulfite reductase subunit A: Thebr_1964; anaerobic sulfite reductase subunit B: Thebr_1963.
* Carbamoyl phosphate <=> Ammonia + CO2. ATP + Ammonia + HCO3- <=> ADP + Carbamoyl phosphate + H2O (R00150, EC 2.7.2.2). Catalysed by carbamate kinase: Thebr_1792.
* D-Glucose 1-phosphate <=> UDP-glucose. UTP + D-Glucose 1-phosphate <=> Diphosphate + UDP-glucose (R00289, EC 2.7.7.9). Catalysed by UTP--glucose-1-phosphate uridylyltransferase: Thebr_1592.
* O-Phospho-L-serine <=> L-Serine. O-Phospho-L-serine + H2O <=> L-Serine + Orthophosphate (R00582, EC 3.1.3.3). Catalysed by phosphoserine phosphatase: Thebr_1192.
* Ethanol <=> Acetaldehyde. Ethanol + NAD+ <=> Acetaldehyde + NADH + H+ (R00754, EC 1.1.1.1). Catalysed by acetaldehyde dehydrogenase / alcohol dehydrogenase: Thebr_0212.
* D-Fructose 1-phosphate <=> Glycerone phosphate. D-Fructose 1-phosphate <=> Glycerone phosphate + D-Glyceraldehyde (R02568, EC 4.1.2.13). Catalysed by fructose 1,6-bisphosphate aldolase/phosphatase: Thebr_2040; fructose-bisphosphate aldolase, class II: Thebr_2162.
* beta-D-Glucose <=> beta-D-Glucose 6-phosphate. ATP + beta-D-Glucose <=> ADP + beta-D-Glucose 6-phosphate (R01600, EC 2.7.1.2). Catalysed by glucokinase: Thebr_0593, Thebr_2201.
* alpha-D-Glucose <=> alpha-D-Glucose 6-phosphate. ATP + alpha-D-Glucose <=> ADP + alpha-D-Glucose 6-phosphate (R01786, EC 2.7.1.2). Catalysed by glucokinase: Thebr_0593, Thebr_2201.
* D-Glucose 1-phosphate <=> alpha-D-Glucose 6-phosphate (R00959, EC 5.4.2.2). Catalysed by phosphomannomutase / phosphoglucomutase: Thebr_1593.
* Butanal <=> Butanoyl-CoA. Butanal + CoA + NAD+ <=> Butanoyl-CoA + NADH + H+ (R01172, EC 1.2.1.10). Catalysed by acetaldehyde dehydrogenase / alcohol dehydrogenase: Thebr_0212.
* Benzoyl phosphate <=> Benzoate. Benzoyl phosphate + H2O <=> Benzoate + Orthophosphate (R01421, EC 3.6.1.7). Catalysed by acylphosphatase: Thebr_0750.
* L-Homoserine <=> O-Phospho-L-homoserine. ATP + L-Homoserine <=> ADP + O-Phospho-L-homoserine (R01771, EC 2.7.1.39). Catalysed by homoserine kinase: Thebr_0148.
* O-Phospho-L-homoserine <=> L-Threonine. O-Phospho-L-homoserine + H2O <=> L-Threonine + Orthophosphate (R01466, EC 4.2.3.1). Catalysed by threonine synthase: Thebr_0147.
* L-Threonine <=> Glycine. L-Threonine <=> Glycine + Acetaldehyde (R00751, EC 4.1.2.48). Catalysed by threonine aldolase: Thebr_2056.
* L-Homoserine <=> L-Aspartate 4-semialdehyde. L-Homoserine + NAD+ <=> L-Aspartate 4-semialdehyde + NADH + H+ (R01773, EC 1.1.1.3). Catalysed by homoserine dehydrogenase: Thebr_0146, Thebr_0513.
* L-Homoserine <=> L-Aspartate 4-semialdehyde. L-Homoserine + NADP+ <=> L-Aspartate 4-semialdehyde + NADPH + H+ (R01775, EC 1.1.1.3). Catalysed by homoserine dehydrogenase: Thebr_0146, Thebr_0513.
* L-Homoserine <=> O-Succinyl-L-homoserine. Succinyl-CoA + L-Homoserine <=> CoA + O-Succinyl-L-homoserine (R01777, EC 2.3.1.46). Catalysed by homoserine O-acetyltransferase/O-succinyltransferase: Thebr_0515.
* (S)-Lactate <=> Pyruvate. (S)-Lactate + NAD+ <=> Pyruvate + NADH + H+ (R00703, EC 1.1.1.27). Catalysed by L-lactate dehydrogenase: Thebr_2046.
* N-Succinyl-LL-2,6-diaminoheptanedioate <=> LL-2,6-Diaminoheptanedioate. N-Succinyl-LL-2,6-diaminoheptanedioate + H2O <=> Succinate + LL-2,6-Diaminoheptanedioate (R02734, EC 3.5.1.18). Catalysed by succinyl-diaminopimelate desuccinylase: Thebr_0772.
* LL-2,6-Diaminoheptanedioate <=> meso-2,6-Diaminoheptanedioate (R02735, EC 5.1.1.7). Catalysed by diaminopimelate epimerase: Thebr_1356.
* meso-2,6-Diaminoheptanedioate <=> L-Lysine. meso-2,6-Diaminoheptanedioate <=> L-Lysine + CO2 (R00451, EC 4.1.1.20). Catalysed by diaminopimelate decarboxylase: Thebr_0574.
* L-Fuculose 1-phosphate <=> (S)-Lactaldehyde + Glycerone phosphate. L-Fuculose 1-phosphate <=> Glycerone phosphate + (S)-Lactaldehyde (R02262, EC 4.1.2.17). Catalysed by L-fuculose-phosphate aldolase: Thebr_0901.
* D-Fructose <=> D-Fructose 1-phosphate. Protein N(pi)-phospho-L-histidine + D-Fructose <=> Protein histidine + D-Fructose 1-phosphate (R03232, EC 2.7.1.202). Catalysed by fructose PTS system EIIA component: Thebr_0342; fructose PTS system EIIBC or EIIC component: Thebr_0159.
* D-Allose 6-phosphate <=> D-Allulose 6-phosphate (R09030, EC 5.3.1.6). Catalysed by ribose 5-phosphate isomerase B: Thebr_2151.
* 2,3,4,5-Tetrahydrodipicolinate <=> (2S,4S)-4-Hydroxy-2,3,4,5-tetrahydrodipicolinate. 2,3,4,5-Tetrahydrodipicolinate + NAD+ + H2O <=> (2S,4S)-4-Hydroxy-2,3,4,5-tetrahydrodipicolinate + NADH + H+ (R04198, EC 1.17.1.8). Catalysed by 4-hydroxy-tetrahydrodipicolinate reductase: Thebr_1539.
* 2,3,4,5-Tetrahydrodipicolinate <=> (2S,4S)-4-Hydroxy-2,3,4,5-tetrahydrodipicolinate. 2,3,4,5-Tetrahydrodipicolinate + NADP+ + H2O <=> (2S,4S)-4-Hydroxy-2,3,4,5-tetrahydrodipicolinate + NADPH + H+ (R04199, EC 1.17.1.8). Catalysed by 4-hydroxy-tetrahydrodipicolinate reductase: Thebr_1539.
* N-Succinyl-LL-2,6-diaminoheptanedioate <=> N-Succinyl-2-L-amino-6-oxoheptanedioate. N-Succinyl-LL-2,6-diaminoheptanedioate + 2-Oxoglutarate <=> N-Succinyl-2-L-amino-6-oxoheptanedioate + L-Glutamate (R04475, EC 2.6.1.17). Catalysed by acetylornithine/N-succinyldiaminopimelate aminotransferase: Thebr_0232.
* trans-3-Chloro-2-propene-1-ol <=> trans-3-Chloroallyl aldehyde. trans-3-Chloro-2-propene-1-ol + NAD+ <=> trans-3-Chloroallyl aldehyde + NADH + H+ (R05233, EC 1.1.1.1). Catalysed by acetaldehyde dehydrogenase / alcohol dehydrogenase: Thebr_0212.
* cis-3-Chloro-2-propene-1-ol <=> cis-3-Chloroallyl aldehyde. cis-3-Chloro-2-propene-1-ol + NAD+ <=> cis-3-Chloroallyl aldehyde + NADH + H+ (R05234, EC 1.1.1.1). Catalysed by acetaldehyde dehydrogenase / alcohol dehydrogenase: Thebr_0212.
* 1-Hydroxymethylnaphthalene <=> 1-Naphthaldehyde. 1-Hydroxymethylnaphthalene + NAD+ <=> 1-Naphthaldehyde + NADH + H+ (R06917, EC 1.1.1.1). Catalysed by acetaldehyde dehydrogenase / alcohol dehydrogenase: Thebr_0212.
* (2-Naphthyl)methanol <=> 2-Naphthaldehyde. (2-Naphthyl)methanol + NAD+ <=> 2-Naphthaldehyde + NADH + H+ (R06927, EC 1.1.1.1). Catalysed by acetaldehyde dehydrogenase / alcohol dehydrogenase: Thebr_0212.
* 2-Phenylacetamide <=> Phenylacetic acid. 2-Phenylacetamide + H2O <=> Phenylacetic acid + Ammonia (R02540, EC 3.5.1.4). Catalysed by amidase: Thebr_0636.
* Benzamide <=> Benzoate. Benzamide + H2O <=> Benzoate + Ammonia (R05590, EC 3.5.1.4). Catalysed by amidase: Thebr_0636.
* 2,4-Diamino-6-nitrotoluene <=> 2,4-Diamino-6-hydroxylaminotoluene (R08034, EC 1.12.99.6, 1.2.7.1). Catalysed by anaerobic carbon-monoxide dehydrogenase iron sulfur subunit: Thebr_1699.
* 2-Amino-2-deoxy-D-gluconate <=> D-Glucosaminate-6-phosphate. 2-Amino-2-deoxy-D-gluconate + Protein N(pi)-phospho-L-histidine <=> D-Glucosaminate-6-phosphate + Protein histidine (R10407, EC 2.7.1.203). Catalysed by D-glucosaminate PTS system EIIB component: Thebr_2112; D-glucosaminate PTS system EIIC component: Thebr_2114.

Modules complete in this genome
* Pentose phosphate pathway, non-oxidative phase, fructose-6P => ribose-5P (M00007)
* Phosphate acetyltransferase-acetate kinase pathway, acetyl-CoA => acetate (M00579)
